A KEGG organism pathway
Organism: Gluconacetobacter diazotrophicus PA1 5 (JGI) (Prokaryotes > Bacteria > Alphaproteobacteria > Gluconacetobacter)
The steps and any description are KEGG's general ones. This genome's genes are matched to them by orthology.

[Reactions]
* 1-Hydroxymethylnaphthalene => 1-Naphthaldehyde. 1-Hydroxymethylnaphthalene + NAD+ <=> 1-Naphthaldehyde + NADH + H+ (R06917, EC 1.1.1.1). Catalysed by S-(hydroxymethyl)glutathione dehydrogenase / alcohol dehydrogenase: Gdia_0079; alcohol dehydrogenase, propanol-preferring: Gdia_0720, Gdia_1118.
* (2-Naphthyl)methanol => 2-Naphthaldehyde. (2-Naphthyl)methanol + NAD+ <=> 2-Naphthaldehyde + NADH + H+ (R06927, EC 1.1.1.1). Catalysed by S-(hydroxymethyl)glutathione dehydrogenase / alcohol dehydrogenase: Gdia_0079; alcohol dehydrogenase, propanol-preferring: Gdia_0720, Gdia_1118.

Name of this pathway: Naphthalene degradation - Gluconacetobacter diazotrophicus PA1 5 (JGI)
KEGG pathway gdj00626
Class: Metabolism > Xenobiotics biodegradation and metabolism
